One subsystem of 203275.8 (emmamglass/PATHGENN), a genome-scale metabolic model of Tannerella forsythia 92A2: 3 reactions and 3 genes.
The model file names no subsystems; reactions are grouped by the subsystem or pathway that their identifiers have in BiGG, VMH, KEGG or MetaCyc, so a group may be only a fragment of its pathway.
The model names genes by KEGG entries, such as phr:C6569_00880. These are probably homologs, not this organism's own genes.

- Vanillin + H2O + NAD <-> Vanillate + NADH + 2 H+ in the cytosol. vanillin:NAD oxidoreductase (EC 1.2.1.67), encoded by phr:C6569_00880.
- Benzamide + H2O -> Benzoate + NH3 in the cytosol. Acylamide aminohydrolase (EC 3.5.1.4), encoded by lagg:B0E33_10030 or vei:Veis_0353.
- Protocatechuate + NH3 -> O2 + 3 H+ + ABEE in the cytosol. rxn03592 (EC 1.14.12.-), no gene assigned.

Subsystem: Aminobenzoate degradation